Path2Models BMID000000142244: Aminoacyl-tRNA biosynthesis
Organism: Bacillus amyloliquefaciens subsp. plantarum UCMB5036
24 reactions and 25 genes.
The model assigns no subsystems; reactions are grouped by the KEGG pathway of their KEGG reaction, so a group may be only a fragment of its pathway. Arrows are two-way because the pipeline did not curate directions.

reaction | equation | compartment | EC | gene rule | PMID
10-Formyltetrahydrofolate:L-methionyl-tRNA N-formyltransferase | (6S)-5,6,7,8-tetrahydrofolate + N-formylmethionyl-tRNA(fMet) <=> 10-formyltetrahydrofolate(2-) + Met-tRNA(Met) | intracellular | 2.1.2.9 | BAM5036_1492 | -
L-Methionine:tRNAMet ligase (AMP-forming) | H(+) + diphosphate(3-) + AMP + Met-tRNA(Met) <=> ATP + L-methionine zwitterion + tRNA(Met) | intracellular | 6.1.1.10 | BAM5036_0041 | -
L-Cysteine:tRNA(Cys) ligase (AMP-forming) | H(+) + ATP + L-cysteine zwitterion + tRNA(Cys) <=> diphosphate(3-) + AMP + L-cysteinyl-tRNA(Cys) | intracellular | 6.1.1.16 | BAM5036_0098 | -
L-Isoleucine:tRNA(Ile) ligase (AMP-forming) | H(+) + diphosphate(3-) + AMP + L-isoleucyl-tRNA(Ile) <=> L-isoleucine zwitterion + ATP + tRNA(Ile) | intracellular | 6.1.1.5 | BAM5036_1462 | -
L-Asparagine:tRNA(Asn) ligase (AMP-forming) | H(+) + diphosphate(3-) + AMP + Asn-tRNA(Asn) <=> L-asparagine zwitterion + ATP + tRNA(Asn) | intracellular | 6.1.1.22 | BAM5036_1978 | -
L-Histidine:tRNA(His) ligase (AMP-forming) | H(+) + diphosphate(3-) + AMP + L-histidyl-tRNA(His) <=> L-histidine zwitterion + ATP + tRNA(His) | intracellular | 6.1.1.21 | BAM5036_2408 | -
L-Phenylalanine:tRNA(Ala) ligase (AMP-forming) | H(+) + diphosphate(3-) + AMP + L-phenylalanyl-tRNA(Phe) <=> ATP + tRNA(Phe) + L-phenylalanine | intracellular | 6.1.1.20 | BAM5036_2510 or BAM5036_2511 | -
L-Arginine:tRNA(Arg) ligase (AMP-forming) | 2 H(+) + diphosphate(3-) + AMP + Arg-tRNA(Arg) <=> ATP + L-argininium(1+) + tRNA(Arg) | intracellular | 6.1.1.19 | BAM5036_3378 | -
glycine:tRNA(Gly) ligase (AMP-forming) | H(+) + diphosphate(3-) + AMP + glycyl-tRNA(Gly) <=> glycine + ATP + tRNA(Gly) | intracellular | 6.1.1.14 | BAM5036_2275 or BAM5036_2276 | -
L-Aspartate:tRNA(Asp) ligase (AMP-forming) | ATP + L-aspartate(1-) + tRNA(Asp) <=> diphosphate(3-) + AMP + L-aspartyl-tRNA(Asn) | intracellular | 6.1.1.12, 6.1.1.23 | BAM5036_2407 | -
Asp-tRNA(Asn):L-glutamine amido-ligase (ADP-forming) | H2O + ATP + L-glutamine zwitterion + L-aspartyl-tRNA(Asn) <=> 2 H(+) + ADP + L-glutamate + Asn-tRNA(Asn) + phosphate | intracellular | 6.3.5.6 | BAM5036_0628 or BAM5036_0629 or BAM5036_0630 | -
Glu-tRNA(Gln):L-glutamine amido-ligase(ADP-forming) | H2O + ATP + L-glutamine zwitterion + L-glutamyl-tRNA(Glu) <=> 2 H(+) + ADP + L-glutamate + Gln-tRNA(Gln) + phosphate | intracellular | 6.3.5.7 | BAM5036_0628 or BAM5036_0629 or BAM5036_0630 | -
L-Glutamate:tRNA(Gln) ligase (AMP-forming) | H(+) + ATP + tRNA(Gln) + L-glutamate <=> diphosphate(3-) + AMP + L-glutamyl-tRNA(Glu) | intracellular | 6.1.1.24 | BAM5036_0096 | -
L-glutamate:tRNA(Glu) ligase (AMP-forming) | ATP + L-glutamate + tRNA(Glu) <=> diphosphate(3-) + AMP + L-glutamyl-tRNA(Glu) | intracellular | 6.1.1.17, 6.1.1.24 | BAM5036_0096 | -
L-Serine:tRNA(Ser) ligase (AMP-forming) | H(+) + diphosphate(3-) + AMP + L-seryl-tRNA(Ser) <=> ATP + L-serine + tRNA(Ser) | intracellular | 6.1.1.11 | BAM5036_0014 | -
L-serine:tRNASec ligase (AMP-forming) | H(+) + ATP + L-serine + tRNA(Sec) <=> diphosphate(3-) + AMP + L-seryl-tRNA(Sec) | intracellular | 6.1.1.11 | BAM5036_0014 | -
L-Valine:tRNAVal ligase (AMP-forming) | H(+) + diphosphate(3-) + AMP + L-valyl-tRNA(Val) <=> L-valine zwitterion + ATP + tRNA(Val) | intracellular | 6.1.1.9 | BAM5036_2455 | -
L-Alanine:tRNA(Ala) ligase (AMP-forming) | H(+) + diphosphate(3-) + AMP + Ala-tRNA(Ala) <=> ATP + L-alanine zwitterion + tRNA(Ala) | intracellular | 6.1.1.7 | BAM5036_2392 | -
L-Lysine:tRNALys ligase (AMP-forming) | H(+) + ATP + L-lysinium(1+) + MNXM95609 <=> diphosphate(3-) + AMP + L-lysyl-tRNA(Lys) | intracellular | 6.1.1.6 | BAM5036_0085 | -
L-Leucine:tRNA(Leu) ligase (AMP-forming) | H(+) + diphosphate(3-) + AMP + Leu-tRNA(Leu) <=> L-leucine zwitterion + ATP + tRNA(Leu) | intracellular | 6.1.1.4 | BAM5036_2664 | -
L-Threonine:tRNA(Thr) ligase (AMP-forming) | H(+) + diphosphate(3-) + AMP + L-threonyl-tRNA(Thr) <=> L-threonine zwitterion + ATP + tRNA(Thr) | intracellular | 6.1.1.3 | BAM5036_2539 | -
L-Tryptophan -tRNA(Trp) ligase (AMP-forming) | H(+) + diphosphate(3-) + AMP + L-tryptophyl-tRNA(Trp) <=> ATP + tRNA(Trp) + L-tryptophan zwitterion | intracellular | 6.1.1.2 | BAM5036_1042 | -
L-Tyrosine:tRNA(Tyr) ligase (AMP-forming) | H(+) + diphosphate(3-) + AMP + L-tyrosyl-tRNA(Tyr) <=> ATP + L-tyrosine zwitterion + tRNA(Tyr) | intracellular | 6.1.1.1 | BAM5036_2617 | -
L-proline:tRNA(Pro) ligase (AMP-forming) | H(+) + diphosphate(3-) + AMP + L-prolyl-tRNA(Pro) <=> L-proline + ATP + tRNA(Pro) | intracellular | 6.1.1.15 | BAM5036_1578 | -

Genes: BAM5036_1492, BAM5036_1462, BAM5036_1978, BAM5036_2408, BAM5036_2510, BAM5036_2511, BAM5036_3378, BAM5036_0098, BAM5036_2275, BAM5036_2276, BAM5036_2407, BAM5036_0014, BAM5036_0041, BAM5036_2455, BAM5036_2392, BAM5036_0085, BAM5036_2664, BAM5036_2539, BAM5036_1042, BAM5036_2617, BAM5036_1578, BAM5036_0628, BAM5036_0629, BAM5036_0630, BAM5036_0096